L-phenylalanine degradation VI (Stickland reaction) in an organism or community that the file does not name
Subsystem of MGYG000308428.gff (ParkinsonLab/ChickenGIT_modeling), a genome-scale metabolic model of an organism or community that the file does not name. It holds 7 reactions and 1 gene.

1. Phenyllactate:NAD+ oxidoreductase, EC 1.1.1.110, 1.1.1.222
   NAD + PLCT <=> H+ + NADH + Phenylpyruvate  (cytosol)
   Genes: MGYG000308428_58_16305_17240
   MetaNetX MNXR106955

2. Phenyllactate:NADP+ oxidoreductase, EC 1.1.1.110, 1.1.1.222
   NADP + PLCT <=> H+ + NADPH + Phenylpyruvate  (cytosol)
   Genes: MGYG000308428_58_16305_17240
   MetaNetX MNXR106956

3. Indolelactate:NAD+ oxidoreductase, EC 1.1.1.110, 1.1.1.222
   NAD + Indolelactate <=> H+ + NADH + Indolepyruvate  (cytosol)
   Genes: MGYG000308428_58_16305_17240
   KEGG R01971; MetaNetX MNXR107253

4. 4-hydroxyphenyllactate:NAD+ oxidoreductase, EC 1.1.1.110, 1.1.1.222
   NAD + HPL <=> H+ + NADH + p-hydroxyphenylpyruvate  (cytosol)
   Genes: MGYG000308428_58_16305_17240
   KEGG R03336; MetaNetX MNXR94842

5. (R)-3-(4-hydroxyphenyl)lactate:NAD+ 2-oxidoreductase, EC 1.1.1.110, 1.1.1.222
   NAD + (R)-3-(4-Hydroxyphenyl)lactate <=> H+ + NADH + p-hydroxyphenylpyruvate  (cytosol)
   Genes: MGYG000308428_58_16305_17240
   KEGG R03337; MetaNetX MNXR108103

6. 4-Hydroxyphenyllactate:NADP+ oxidoreductase, EC 1.1.1.110, 1.1.1.222
   NADP + HPL <=> H+ + NADPH + p-hydroxyphenylpyruvate  (cytosol)
   Genes: MGYG000308428_58_16305_17240
   KEGG R03338; MetaNetX MNXR108104

7. (R)-3-(4-hydroxyphenyl)lactate:NADP+ 2-oxidoreductase, EC 1.1.1.110, 1.1.1.222
   NADP + (R)-3-(4-Hydroxyphenyl)lactate <=> H+ + NADPH + p-hydroxyphenylpyruvate  (cytosol)
   Genes: MGYG000308428_58_16305_17240
   KEGG R03339; MetaNetX MNXR108105